One subsystem of GCA_000024945.1 (dienerlab/2026_strain_course), a genome-scale metabolic model of an organism or community that the file does not name: 6 reactions and 5 genes.

- NADP + Ethanol <=> H+ + NADPH + Acetaldehyde in the cytosol. Ethanol:NADP+ oxidoreductase (EC 1.1.1.2), encoded by CP001820_1_1647 or CP001820_1_1774.
- NADP + Glycerol <=> H+ + NADPH + D-Glyceraldehyde in the cytosol. Glycerol:NADP+ oxidoreductase (EC 1.1.1.21), encoded by CP001820_1_1644 or CP001820_1_1647 or CP001820_1_1774 or CP001820_1_180.
- NADPH + Mevaldate => NADP + Mevalonic acid in the cytosol. (R)-Mevalonate:NADP+ oxidoreductase (EC 1.1.1.2), encoded by CP001820_1_1647 or CP001820_1_1774.
- D-Xylonate => H2O + 2-Dehydro-3-deoxy-D-xylonate in the cytosol. D-Xylonate hydro-lyase (EC 4.2.1.82), encoded by CP001820_1_1442.
- NADP + Tryptophol <=> H+ + NADPH + Indoleacetaldehyde in the cytosol. indole-3-ethanol:NADP+ oxidoreductase (EC 1.1.1.2), encoded by CP001820_1_1647 or CP001820_1_1774.
- NADP + 6-Hydroxyhexanoate <=> H+ + NADPH + 6-Oxohexanoate in the cytosol. 6-Hydroxyhexanoate:NADP+ oxidoreductase (EC 1.1.1.2), encoded by CP001820_1_1647 or CP001820_1_1774.

Subsystem: ethylene glycol biosynthesis (engineered)